AGORA2 Leptotrichia goodfellowii DSM 19756: Cell wall biosynthesis
Organism: Leptotrichia goodfellowii DSM 19756
19 reactions and 16 genes.
Reactions are grouped by the subsystem they have in other AGORA2 strains.

reaction | equation | compartment | EC | gene rule | PMID
glucosamine-1-phosphate N-acetyltransferase | Acetyl-CoA + D-Glucosamine 1-phosphate -> N-Acetyl-D-glucosamine 1-phosphate + CoA + H+ | cytoplasm | 2.3.1.157 | LEPGO_RS0103255 and LEPGO_RS0103255 | -
Hexadecanoyl(palmitoyl)-glycerol-3-phosphate O-acyltransferase | Glycerol 3-phosphate + fa6coa,Iso-C16:0 CoA Isohexadecanoyl-CoA <-> 1-hexadecanoyl-sn-glycerol 3-phosphate + CoA | cytoplasm | - | LEPGO_RS0105875 and unknown gene | -
phosphoglucosamine mutase | D-Glucosamine 1-phosphate <-> D-Glucosamine 6-phosphate | cytoplasm | 5.4.2.10 | LEPGO_RS0111270 or LEPGO_RS0102185 or LEPGO_RS0104040 | -
Stearoyl-glycerol-3-phosphate O-acyltransferase | Glycerol 3-phosphate + Stearoyl-CoA (n-C18:0CoA) -> 1-octadecanoyl-sn-glycerol 3-phosphate + CoA | cytoplasm | - | unknown gene and LEPGO_RS0105875 | -
Tetradecanoyl-CoA(myristoyl)-glycerol-3-phosphate O-acyltransferase | Glycerol 3-phosphate + Tetradecanoyl-CoA (n-C14:0CoA) <-> 1-tetradecanoyl-sn-glycerol 3-phosphate + CoA | cytoplasm | - | unknown gene and LEPGO_RS0105875 | -
DTDP-4-Dehydrorhamnose 3, 5-Epimerase | dTDP-4-dehydro-6-deoxy-alpha-D-glucose(2-) -> dTDP-4-dehydro-6-deoxy-L-mannose(2-) | cytoplasm | 5.1.3.13 | LEPGO_RS0111260 | -
teichuronic acid n=45 unlinked GalNAc-GlcA repeated | 45 UDP-N-acetyl-D-galactosamine(2-) + 45 UDP-D-glucuronate <-> 45 H+ + teichuronic acid (GlcA + GalNac, 45 repeating unit) + 45 UDP + 45 UMP | cytoplasm | - | unknown genes and LEPGO_RS0107505 and unknown genes | -
UDP-N-acetylenolpyruvoylglucosamine reductase | H+ + NADPH + UDP-N-acetyl-3-O-(1-carboxyvinyl)-D-glucosamine -> NADP+ + UDP-N-acetylmuramate | cytoplasm | 1.1.1.158 | LEPGO_RS0111080 | -
UDP-N-acetylmuramoyl-L-alanine synthetase | L-alanine + ATP + UDP-N-acetylmuramate -> ADP + H+ + phosphate + UDP-N-acetylmuramoyl-L-alanine | cytoplasm | 6.3.2.8 | LEPGO_RS0111085 | -
UDP-N-acetylmuramoyl-L-alanyl-D-glutamate synthetase | ATP + D-Glutamate + UDP-N-acetylmuramoyl-L-alanine -> ADP + H+ + phosphate + UDP-N-acetylmuramoyl-L-alanyl-D-glutamate | cytoplasm | 6.3.2.9 | LEPGO_RS0111100 | -
UDP-N-acetylmuramoyl-L-alanyl-D-glutamyl-meso-2,6-diaminopimelate synthetase | meso-2,6-Diaminoheptanedioate + ATP + UDP-N-acetylmuramoyl-L-alanyl-D-glutamate -> ADP + H+ + phosphate + UDP-N-acetylmuramoyl-L-alanyl-D-gamma-glutamyl-meso-2,6-diaminopimelate | cytoplasm | 6.3.2.13 | LEPGO_RS0102975 | -
UDP-N-acetylmuramoyl-L-alanyl-D-glutamyl-meso-2,6-diaminopimeloyl-D-alanyl-D-alanine synthetase | D-Alanyl-D-alanine + ATP + UDP-N-acetylmuramoyl-L-alanyl-D-gamma-glutamyl-meso-2,6-diaminopimelate -> ADP + H+ + phosphate + UDP-N-acetylmuramoyl-L-alanyl-D-glutamyl-meso-2,6-diaminopimeloyl-D-alanyl-D-alanine | cytoplasm | 6.3.2.15 | - | -
phospho-N-acetylmuramoyl-pentapeptide-transferase (meso-2,6-diaminopimelate) | Undecaprenyl phosphate + UDP-N-acetylmuramoyl-L-alanyl-D-glutamyl-meso-2,6-diaminopimeloyl-D-alanyl-D-alanine -> Undecaprenyl-diphospho-N-acetylmuramoyl-L-alanyl-D-glutamyl-meso-2,6-diaminopimeloyl-D-alanyl-D-alanine + UMP | cytoplasm | 2.7.8.13 | LEPGO_RS0111105 | -
UDP-N-acetylglucosamine-N-acetylmuramyl-(pentapeptide)pyrophosphoryl-undecaprenol N-acetylglucosamine transferase | UDP-N-acetyl-alpha-D-glucosamine(2-) + Undecaprenyl-diphospho-N-acetylmuramoyl-L-alanyl-D-glutamyl-meso-2,6-diaminopimeloyl-D-alanyl-D-alanine -> H+ + Undecaprenyl-diphospho-N-acetylmuramoyl-(N-acetylglucosamine)-L-ala-D-glu-meso-2,6-diaminopimeloyl-D-ala-D-ala + UDP | cytoplasm | 2.4.1.227 | LEPGO_RS0111090 | -
Peptidoglycan subunit synthesis | Peptidoglycan polymer (n-1 subunits) + H+ + Undecaprenyl-diphospho-N-acetylmuramoyl-(N-acetylglucosamine)-L-ala-D-glu-meso-2,6-diaminopimeloyl-D-ala-D-ala -> Peptidoglycan polymer (n subunits) + CO2 + Undecaprenyl diphosphate | cytoplasm | - | LEPGO_RS0107775 | -
undecaprenyl-diphosphatase | H2O + Undecaprenyl diphosphate -> H+ + phosphate + Undecaprenyl phosphate | cytoplasm | 3.6.1.27 | LEPGO_RS0103080 | -
phospho-N-acetylmuramoyl-pentapeptide-transferase (gamma-glutamate) | UDP-N-acetylmuramoyl-L-alanyl-gamma-D-glutamyl-L-lysyl-D-alanyl-D-alanine + Undecaprenyl phosphate -> Undecaprenyl-diphospho-N-acetylmuramoyl-L-alanyl-gamma-D-glutamyl-L-lysyl-D-alanyl-D-alanine + UMP | cytoplasm | 2.7.8.13 | LEPGO_RS0111105 | -
UDP-N-acetylglucosamine-N-acetylmuramyl-(pentapeptide)pyrophosphoryl-undecaprenol N-acetylglucosamine transferase | Undecaprenyl-diphospho-N-acetylmuramoyl-L-alanyl-gamma-D-glutamyl-L-lysyl-D-alanyl-D-alanine + UDP-N-acetyl-alpha-D-glucosamine(2-) -> H+ + Undecaprenyl-diphospho-N-acetylmuramoyl-(N-acetylglucosamine)-L-alanyl-gamma-D-glutamyl-L-lysyl-D-alanyl-D-alanine + UDP | cytoplasm | 2.4.1.227 | LEPGO_RS0111090 | -
Undecaprenyl diphosphate synthase | Farnesyl diphosphate + 8 Isopentenyl diphosphate -> 8 Diphosphate + Undecaprenyl diphosphate | cytoplasm | 2.5.1.31 | LEPGO_RS0102380 | -

Genes: LEPGO_RS0103255, LEPGO_RS0105875, LEPGO_RS0111105, LEPGO_RS0107775, LEPGO_RS0111270, LEPGO_RS0102185, LEPGO_RS0104040, LEPGO_RS0111260, LEPGO_RS0107505, LEPGO_RS0102975, LEPGO_RS0111090, LEPGO_RS0111100, LEPGO_RS0111085, LEPGO_RS0111080, LEPGO_RS0103080, LEPGO_RS0102380